L-tryptophan degradation VI (via tryptamine) in an organism or community that the file does not name
Subsystem of miBC2022_Anaerotardibacter_muris_CLA_AA_M13-draft (thh32/MiMiC2), a genome-scale metabolic model of an organism or community that the file does not name. It holds 18 reactions and 1 gene.

1. Tryptamine:oxygen oxidoreductase(deaminating)(flavin-containing) (rxn01564_c0), EC 1.4.3.4, 1.4.3.9
   O2 + H2O + Tryptamine => NH3 + H2O2 + Indoleacetaldehyde  (cytosol)
   Genes: NODE_5_length_169996_cov_67.907809_17865_16783

2. Tyramine:oxygen oxidoreductase(deaminating)(flavin-containing) (rxn01715_c0), EC 1.4.3.4, 1.4.3.9
   O2 + H2O + Tyramine => NH3 + H2O2 + 4-Hydroxyphenylacetaldehyde  (cytosol)
   Genes: NODE_5_length_169996_cov_67.907809_17865_16783

3. Aminoacetone:oxygen oxidoreductase(deaminating)(flavin-containing) (rxn01833_c0), EC 1.4.3.4, 1.4.3.9
   O2 + H2O + Aminoacetone => NH3 + H2O2 + 2-Oxopropanal  (cytosol)
   Genes: NODE_5_length_169996_cov_67.907809_17865_16783

4. 4-[(1R)-2-Amino-1-hydroxyethyl]-1,2-benzenediol:oxygen oxidoreductase(deaminating)(flavin-containing) (rxn01836_c0), EC 1.4.3.4, 1.4.3.9
   O2 + H2O + Arterenol => NH3 + H2O2 + 3,4-Dihydroxymandelaldehyde  (cytosol)
   Genes: NODE_5_length_169996_cov_67.907809_17865_16783

5. Phenethylamine:oxygen oxidoreductase (deaminating) (rxn01903_c0), EC 1.4.3.4, 1.4.3.9
   O2 + H2O + Phenethylamine => NH3 + H2O2 + alpha-Tolualdehyde  (cytosol)
   Genes: NODE_5_length_169996_cov_67.907809_17865_16783

6. 5-Hydroxytryptamine:oxygen oxidoreductase(deaminating)(flavin-containing) (rxn02081_c0), EC 1.4.3.4, 1.4.3.9
   O2 + H2O + Serotonin => NH3 + H2O2 + 5-Hydroxyindoleacetaldehyde  (cytosol)
   Genes: NODE_5_length_169996_cov_67.907809_17865_16783

7. 4-[(1R)-1-Hydroxy-2-(methylamino)ethyl]-1,2-benzenediol:oxygen oxidoreductase(deaminating)(flavin-containing) (rxn02087_c0), EC 1.4.3.4, 1.4.3.9
   O2 + H2O + L-Adrenaline => H2O2 + Methanamine + 3,4-Dihydroxymandelaldehyde  (cytosol)
   Genes: NODE_5_length_169996_cov_67.907809_17865_16783

8. N-Acetylputrescine:oxygen oxidoreductase(deaminating)(flavin-containing) (rxn02826_c0), EC 1.4.3.4, 1.4.3.9
   O2 + H2O + N-Acetylputrescine => NH3 + H2O2 + N4-Acetylaminobutanal  (cytosol)
   Genes: NODE_5_length_169996_cov_67.907809_17865_16783

9. 4-(2-Aminoethyl)-1,2-benzenediol:oxygen oxidoreductase(deaminating)(flavin-containing) (rxn02993_c0), EC 1.4.3.4, 1.4.3.9
   O2 + H2O + Dopamine => NH3 + H2O2 + Protocatechuatealdehyde  (cytosol)
   Genes: NODE_5_length_169996_cov_67.907809_17865_16783

10. N-Methylhistamine:oxygen oxidoreductase (deaminating) (copper-containing) (rxn03195_c0), EC 1.4.3.4, 1.4.3.9
   O2 + H2O + 3-Methylhistamine => NH3 + H2O2 + Methylimidazoleacetaldehyde  (cytosol)
   Genes: NODE_5_length_169996_cov_67.907809_17865_16783

11. 3-Methoxytyramine:oxygen oxidoreductase (deaminating) (copper-containing) (rxn03342_c0), EC 1.4.3.4, 1.4.3.9
   O2 + H2O + 3-Methoxytyramine => NH3 + H2O2 + 3-Methoxy-4-hydroxyphenylacetaldehyde  (cytosol)
   Genes: NODE_5_length_169996_cov_67.907809_17865_16783

12. L-Normetanephrine:oxygen oxidoreductase (deaminating) (copper-containing) (rxn03345_c0), EC 1.4.3.4, 1.4.3.9
   O2 + H2O + L-Normetanephrine => NH3 + H2O2 + 3-Methoxy-4-hydroxyphenylglycolaldehyde  (cytosol)
   Genes: NODE_5_length_169996_cov_67.907809_17865_16783

13. L-Metanephrine:oxygen oxidoreductase (deaminating) (flavin-containing) (rxn03346_c0), EC 1.4.3.4, 1.4.3.9
   O2 + H2O + L-Metanephrine => H2O2 + Methanamine + 3-Methoxy-4-hydroxyphenylglycolaldehyde  (cytosol)
   Genes: NODE_5_length_169996_cov_67.907809_17865_16783

14. 3-Hydroxykynurenamine:oxygen oxidoreductase(deaminating)(flavin-containing) (rxn03358_c0), EC 1.4.3.4, 1.4.3.9
   O2 + 3-Hydroxykynurenamine => NH3 + H2O2 + Quinoline-4,8-diol  (cytosol)
   Genes: NODE_5_length_169996_cov_67.907809_17865_16783

15. 5-Hydroxykynurenamine:oxygen oxidoreductase(deaminating)(flavin-containing) (rxn03359_c0), EC 1.4.3.4, 1.4.3.9
   O2 + 5-Hydroxykynurenamine => NH3 + H2O2 + Quinoline-4,6-diol  (cytosol)
   Genes: NODE_5_length_169996_cov_67.907809_17865_16783

16. didemethylcitalopram:oxygen oxidoreductase(deaminating)(flavin-containing) (rxn11875_c0), EC 1.4.3.4, 1.4.3.9
   O2 + H2O + Didemethylcitalopram => NH3 + H2O2 + Citalopram aldehyde  (cytosol)
   Genes: NODE_5_length_169996_cov_67.907809_17865_16783

17. Citalopram:oxygen oxidoreductase(deaminating)(flavin-containing) (rxn12038_c0), EC 1.4.3.4, 1.4.3.9
   O2 + H2O + Citalopram => H2O2 + Citalopram aldehyde + (CH3)2NH  (cytosol)
   Genes: NODE_5_length_169996_cov_67.907809_17865_16783

18. Demethylcitalopram:oxygen oxidoreductase(deaminating)(flavin-containing) (rxn12039_c0), EC 1.4.3.4, 1.4.3.9
   O2 + H2O + Demethylcitalopram => H2O2 + Methanamine + Citalopram aldehyde  (cytosol)
   Genes: NODE_5_length_169996_cov_67.907809_17865_16783